Escherichia_45 (cgj-tang/MAMBO_MCMC_run): Starch and sucrose metabolism
Organism: Escherichia coli O55:H7 str. CB9615
14 reactions and 14 genes.
The model file names no subsystems; reactions are grouped by the subsystem or pathway that their identifiers have in BiGG, VMH, KEGG or MetaCyc, so a group may be only a fragment of its pathway.

1. maltose glucohydrolase, EC 3.2.1.20
   H2O + Maltose => 2 D-Glucose  (cytosol_0)
   Genes: fig|701177.3.peg.505

2. Amylomaltase (maltotetraose), EC 2.4.1.25, 2.4.1.8, 3.2.1.20
   Maltose + Maltotetraose <=> D-Glucose + Maltopentaose  (cytosol_0)
   Genes: fig|701177.3.peg.4128

3. Amylomaltase (maltopentaose), EC 2.4.1.25, 2.4.1.8, 3.2.1.20
   Maltose + Maltopentaose <=> D-Glucose + Maltohexaose  (cytosol_0)
   Genes: fig|701177.3.peg.4128

4. alpha,alpha-Trehalose-6-phosphate phosphoglucohydrolase, EC 3.2.1.122, 3.2.1.93
   H2O + Trehalose 6-phosphate <=> D-Glucose + D-glucose-6-phosphate  (cytosol_0)
   Genes: fig|701177.3.peg.5073

5. Amylomaltase (maltotriose), EC 2.4.1.25, 2.4.1.8, 3.2.1.20
   Maltose + Amylotriose <=> D-Glucose + Maltotetraose  (cytosol_0)
   Genes: fig|701177.3.peg.4128

6. alpha,alpha-Trehalose glucohydrolase, EC 3.2.1.28
   H2O + TRHL <=> 2 D-Glucose  (cytosol_0)
   Genes: ((fig|701177.3.peg.1454) or (fig|701177.3.peg.4275)) or (fig|701177.3.peg.4275) or (fig|701177.3.peg.2009)

7. Maltose alpha-D-glucosylmutase, EC 5.4.99.16
   Maltose <=> TRHL  (cytosol_0)
   Genes: fig|701177.3.peg.3584

8. ATP alpha D glucose 1 phosphate adenylyltransferase, EC 2.7.7.27
   ATP + Glucose-1-phosphate <=> PPi + ADPglucose  (cytosol_0)
   Genes: unknown gene and (fig|701177.3.peg.4146)

9. cellobiose glucohydrolase, EC 3.2.1.21
   H2O + CELB => 2 beta-D-Glucose  (cytosol_0)
   Genes: fig|701177.3.peg.2688

10. Trehalose-6-phosphate phosphohydrolase, EC 3.1.3.12
   H2O + Trehalose 6-phosphate => Phosphate + TRHL  (cytosol_0)
   Genes: fig|701177.3.peg.2353

11. 3 phospho D glyceroyl phosphate alpha D glucose 1 phosphate 6 phosphotransferase, EC 2.7.1.106
   H+ + Glucose-1-phosphate + 1,3-Bisphospho-D-glycerate <=> 3-Phosphoglycerate + alpha-D-glucose-1,6-biphosphate  (cytosol_0)
   Genes: fig|701177.3.peg.4729

12. beta-D-Glucose 1-phosphate 1,6-phosphomutase, EC 5.4.2.6
   beta-D-Glucose 1-phosphate <=> beta-D-Glucose 6-phosphate  (cytosol_0)
   Genes: (fig|701177.3.peg.1658) or (fig|701177.3.peg.1658)

13. Maltose-6'-phosphate 6-phosphoglucohydrolase, EC 3.2.1.122
   H2O + maltose-6-phosphate => D-Glucose + D-glucose-6-phosphate  (cytosol_0)
   Genes: fig|701177.3.peg.4497

14. GTP:alpha-D-glucose-1-phosphate guanylyltransferase, EC 2.7.7.34
   GTP + Glucose-1-phosphate <=> PPi + GDP-glucose  (cytosol_0)
   Genes: fig|701177.3.peg.1137